One subsystem of KBase model GCF_001499615.1, a genome-scale metabolic model of Acetobacter senegalensis: 12 reactions and 15 genes.
The model file names no subsystems; reactions are grouped by the subsystem or pathway that their identifiers have in BiGG, VMH, KEGG or MetaCyc, so a group may be only a fragment of its pathway.

1. 5-Amino-2-oxopentanoate:2-oxoglutarate aminotransferase, EC 2.6.1.9
   2-Oxoglutarate + L-histidinol-phosphate ⇌ L-Glutamate + imidazole acetol-phosphate  (cytosol)
   Genes: hisC

2. N-Formyl-L-glutamate amidohydrolase, EC 3.5.1.68
   H2O + N-Formyl-L-glutamate ⇌ L-Glutamate + Formate  (cytosol)
   Genes: ASN_RS08615

3. 1-(5-phospho-D-ribosyl)-ATP:diphosphate phospho-alpha-D-ribosyl-transferase, EC 2.4.2.17
   ATP + PRPP → PPi + H+ + Phosphoribosyl-ATP  (cytosol)
   Genes: hisG or ASN_RS08500

4. Phosphoribosyl-ATP pyrophosphohydrolase, EC 3.6.1.31
   H2O + Phosphoribosyl-ATP → PPi + 2 H+ + Phosphoribosyl-AMP  (cytosol)
   Genes: hisI and ASN_RS07195

5. 1-(5-phospho-D-ribosyl)-AMP 1,6-hydrolase, EC 3.5.4.19
   H2O + Phosphoribosyl-AMP ⇌ phosphoribosylformiminoaicar-phosphate  (cytosol)
   Genes: hisI and ASN_RS07195

6. N-(5'-Phospho-D-ribosylformimino)-5-amino-1- (5''-phospho-D-ribosyl)-4-imidazolecarboxamide ketol-isomerase, EC 5.3.1.16
   H+ + phosphoribosylformiminoaicar-phosphate ⇌ phosphoribulosylformimino-AICAR-phosphate  (cytosol)
   Genes: hisA

7. Imidazole-glycerol-3-phosphate synthase, EC 2.4.2.-, 4.1.3.-, 4.3.2.10
   L-Glutamine + phosphoribulosylformimino-AICAR-phosphate → L-Glutamate + 2 H+ + D-erythro-imidazol-glycerol-phosphate + AICAR  (cytosol)
   Genes: hisF and hisH

8. D-erythro-1-(Imidazol-4-yl)glycerol 3-phosphate hydro-lyase, EC 4.2.1.19
   D-erythro-imidazol-glycerol-phosphate → H2O + imidazole acetol-phosphate  (cytosol)
   Genes: hisB

9. L-Histidinol-phosphate phosphohydrolase, EC 3.1.3.15
   H2O + L-histidinol-phosphate → Phosphate + L-Histidinol  (cytosol)
   Genes: ASN_RS17105

10. L-Histidinol:NAD+ oxidoreductase, EC 1.1.1.23
   NAD + L-Histidinol ⇌ NADH + H+ + L-Histidinal  (cytosol)
   Genes: hisD

11. L-Histidinal:NAD+ oxidoreductase, EC 1.1.1.23
   H2O + NAD + L-Histidinal → NADH + 2 H+ + L-Histidine  (cytosol)
   Genes: hisD

12. Imidazole acetaldehyde:NAD+ oxidoreductase, EC 1.2.1.3
   H2O + NAD + Imidazole acetaldehyde → NADH + 2 H+ + 4-Imidazoleacetate  (cytosol)
   Genes: ASN_RS02955 and ASN_RS05925 and ASN_RS09740

Subsystem: Histidine metabolism